Valine, leucine, and isoleucine metabolism in an organism or community that the file does not name
Subsystem of SRR9205809.asm1 (Gibbons-Lab/2021_microbiome_course_data), a genome-scale metabolic model of an organism or community that the file does not name. It holds 20 reactions and 15 genes.
The model file names no subsystems; reactions are grouped by the subsystem or pathway that their identifiers have in BiGG, VMH, KEGG or MetaCyc, so a group may be only a fragment of its pathway.

1. Dihydroxy-acid dehydratase (2,3-dihydroxy-3-methylbutanoate), EC 4.2.1.9
   (R)-2,3-Dihydroxy-3-methylbutanoate → 3-Methyl-2-oxobutanoate + H2O  (cytosol)
   Genes: k141_24_31

2. 2-isopropylmalate synthase, EC 2.3.3.13
   3-Methyl-2-oxobutanoate + Acetyl-CoA + H2O → 3-Carboxy-3-hydroxy-4-methylpentanoate + CoA + H+  (cytosol)
   Genes: k141_24_24 or k141_24_27

3. 2-isopropylmalate hydratase, EC 4.2.1.33
   2-Isopropylmaleate + H2O ⇌ 3-Carboxy-3-hydroxy-4-methylpentanoate  (cytosol)
   Genes: k141_24_25 or k141_24_26 or (k141_24_25 and k141_24_26)

4. Valine transaminase, EC 2.6.1.42, 2.6.1.6
   2-Oxoglutarate + L-Valine ⇌ 3-Methyl-2-oxobutanoate + L-Glutamate  (cytosol)
   Genes: k141_27_102 or k141_46_52

5. Valine-pyruvate aminotransferase, EC 2.6.1.66
   3-Methyl-2-oxobutanoate + L-Alanine ⇌ Pyruvate + L-Valine  (cytosol)
   Genes: k141_49_69

6. 2-aceto-2-hydroxybutanoate synthase, EC 2.2.1.6
   2-Oxobutanoate + H+ + Pyruvate → (S)-2-Aceto-2-hydroxybutanoate + CO2  (cytosol)
   Genes: k141_24_32

7. Ketol-acid reductoisomerase (2-Acetolactate), EC 1.1.1.86
   (S)-2-Aceto-2-hydroxybutanoate + H+ + NADPH ⇌ (R)-2,3-Dihydroxy-3-methylpentanoate + NADP+  (cytosol)
   Genes: k141_24_34

8. Dihydroxy-acid dehydratase (2,3-dihydroxy-3-methylpentanoate), EC 4.2.1.9
   (R)-2,3-Dihydroxy-3-methylpentanoate → (S)-3-Methyl-2-oxopentanoate + H2O  (cytosol)
   Genes: k141_24_31

9. Isoleucine transaminase, EC 2.6.1.42
   2-Oxoglutarate + L-Isoleucine ⇌ (S)-3-Methyl-2-oxopentanoate + L-Glutamate  (cytosol)
   Genes: k141_46_52

10. Leucine transaminase, EC 2.6.1.42, 2.6.1.6, 2.6.1.67
   2-Oxoglutarate + L-Leucine ⇌ 4-Methyl-2-oxopentanoate + L-Glutamate  (cytosol)
   Genes: k141_46_52

11. Acetolactate synthase, EC 2.2.1.6
   H+ + 2 Pyruvate → (S)-2-Acetolactate + CO2  (cytosol)
   Genes: k141_24_32

12. Ketol-acid reductoisomerase (2,3-dihydroxy-3-methylbutanoate), EC 1.1.1.383, 1.1.1.86
   (R)-2,3-Dihydroxy-3-methylbutanoate + NADP+ ⇌ (S)-2-Acetolactate + H+ + NADPH  (cytosol)
   Genes: k141_24_34

13. IBHH
   2 methylbutyraldehyde + NADH ⇌ H+ + Isobutanol + NAD+  (cytosol)
   Genes: k141_49_139 or k141_65_74

14. 3-isopropylmalate dehydrogenase, EC 1.1.1.85
   3-Carboxy-2-hydroxy-4-methylpentanoate + NAD+ → 3-Carboxy-4-methyl-2-oxopentanoate + H+ + NADH  (cytosol)
   Genes: k141_24_28

15. 2-Oxo-4-methyl-3-carboxypentanoate decarboxylation, EC 1.1.1.85
   3-Carboxy-4-methyl-2-oxopentanoate + H+ → 4-Methyl-2-oxopentanoate + CO2  (cytosol)
   Genes: k141_24_28 or k141_46_52 (can also be spontaneous)

16. 3-isopropylmalate dehydratase, EC 4.2.1.33
   3-Carboxy-2-hydroxy-4-methylpentanoate ⇌ 2-Isopropylmaleate + H2O  (cytosol)
   Genes: k141_24_25 or k141_24_26 or (k141_24_25 and k141_24_26)

17. MB2CFO
   FAD + 2-methylbutanoyl-CoA → Trans-2-Methylbut-2-enoyl-CoA + FADH2 + 4 H+  (cytosol)
   Genes: k141_27_154

18. Methylmalonate semialdehyde dehydrogenase, EC 1.2.1.27
   2-Methyl-3-oxopropanoate + CoA + NAD+ → CO2 + NADH + Propanoyl-CoA  (cytosol)

19. L-threonine deaminase, EC 4.3.1.19
   L-Threonine → 2-Oxobutanoate + Ammonium  (cytosol)
   Genes: k141_24_32 or k141_49_67

20. Isoleucine biosynthesi step i
   2-Oxobutanoate + Hydroxy ethyl Thiamin diphosphate → (S)-2-Aceto-2-hydroxybutanoate + Thiamine diphosphate  (cytosol)
   Genes: k141_24_32

Genes: k141_24_32, k141_24_31, k141_49_139, k141_65_74, k141_46_52, k141_24_28, k141_24_25, k141_24_26, k141_24_24, k141_24_27, k141_24_34, k141_27_154, k141_49_67, k141_27_102, k141_49_69